# Cardiolipin Biosynthesis CL(8:0/18:0/i-19:0/20:0) (PW241279)

Organism: Homo sapiens
Category: Metabolic

## Description
Cardiolipin (CL) is an important component of the inner mitochondrial membrane where it constitutes about 20% of the total lipid composition. It is essential for the optimal function of numerous enzymes that are involved in mitochondrial energy metabolism (Wikipedia). Cardiolipin biosynthesis occurs mainly in the mitochondria, but there also exists an alternative synthesis route for CDP-diacylglycerol that takes place in the endoplasmic reticulum. This second route may supplement this pathway. All membrane-localized enzymes are coloured dark green in the image. First, dihydroxyacetone phosphate (or glycerone phosphate) from glycolysis is used by the cytosolic enzyme glycerol-3-phosphate dehydrogenase [NAD(+)] to synthesize sn-glycerol 3-phosphate. Second, the mitochondrial outer membrane enzyme glycerol-3-phosphate acyltransferase esterifies an acyl-group to the sn-1 position of sn-glycerol 3-phosphate to form 1-acyl-sn-glycerol 3-phosphate (lysophosphatidic acid or LPA). Third, the enzyme 1-acyl-sn-glycerol-3-phosphate acyltransferase converts LPA into phosphatidic acid (PA or 1,2-diacyl-sn-glycerol 3-phosphate) by esterifying an acyl-group to the sn-2 position of the glycerol backbone. PA is then transferred to the inner mitochondrial membrane to continue cardiolipin synthesis. Fourth, magnesium-dependent phosphatidate cytidylyltransferase catalyzes the conversion of PA into CDP-diacylglycerol. Fifth, CDP-diacylglycerol--glycerol-3-phosphate 3-phosphatidyltransferase synthesizes phosphatidylglycerophosphate (PGP). Sixth, phosphatidylglycerophosphatase and protein-tyrosine phosphatase dephosphorylates PGP to form phosphatidylglycerol (PG). Last, cardiolipin synthase catalyzes the synthesis of cardiolipin by transferring a phosphatidyl group from a second CDP-diacylglycerol to PG. It requires a divalent metal cation cofactor.

## Reactions among these elements
1. Dihydroxyacetone phosphate + NADH => Glycerol 3-phosphate + NAD; catalysed by Glycerol-3-phosphate dehydrogenase [NAD(+)], cytoplasmic (GPD1)
2. Octanoyl-CoA + Glycerol 3-phosphate => Coenzyme A + LysoPA(8:0/0:0); catalysed by Glycerol-3-phosphate acyltransferase (GPAM)
3. LysoPA(8:0/0:0) + Stearoyl-CoA => Coenzyme A + PA(8:0/18:0); catalysed by 1-Acyl-sn-glycerol-3-phosphate acyltransferase epsilon

## Proteins
Glycerol-3-phosphate dehydrogenase [NAD(+)], cytoplasmic (GPD1, P21695); 1-Acyl-sn-glycerol-3-phosphate acyltransferase epsilon (AGPAT5, Q9NUQ2); Phosphatidate cytidylyltransferase 2 (CDS2, O95674); CDP-diacylglycerol--glycerol-3-phosphate 3-phosphatidyltransferase, mitochondrial (PGS1, Q32NB8); Phosphatidylglycerophosphatase and protein-tyrosine phosphatase 1 (PTPMT1, Q8WUK0); Cardiolipin synthase (CRLS1, Q9UJA2); Glycerol-3-phosphate acyltransferase

## Genes in the diagram
GPAM

## Metabolites
Coenzyme A; Cytidine monophosphate; Cytidine triphosphate; Dihydroxyacetone phosphate; Glycerol 3-phosphate; Hydrogen Ion; LysoPA(8:0/0:0); NAD; NADH; Octanoyl-CoA; PA(8:0/18:0); PG(16:0/16:0); Phosphate; Pyrophosphate; Stearoyl-CoA; Water

## References
PMID 16678169, PMID 21173190, PMID 22409430, PMID 18238778, PMID 16460752